Pyrimidine catabolism in Aeromonas hydrophila 259
Subsystem of AGORA2 Aeromonas hydrophila 259, a genome-scale metabolic model of Aeromonas hydrophila 259, version 2.01. It holds 16 reactions and 21 genes.

- 2-Deoxy-5-hydroxymethylcytidine-5-diphosphate + ATP ⇌ 2-Deoxy-5-hydroxymethylcytidine-5-triphosphate + ADP in the cytosol. ATP:2-deoxy-5-hydroxymethylcytidine-5-diphosphate phosphotransferase, encoded by WP_005299787.1.
- cytosine + Water + proton → Ammonium + uracil in the cytosol. Cytosine Deaminase (EC 3.5.4.1), encoded by F882_RS0107790 or WP_017784649.1.
- hydrogenphosphate + Uridine ⇌ alpha-D-Ribose 1-phosphate + uracil in the cytosol. Pyrimidine-Nucleoside Phosphorylase (Uracil) (EC 2.4.2.2, 2.4.2.3), encoded by F882_RS0121220 or WP_005298967.1 or WP_010633218.1.
- dCTP + 2 Water → dUMP + Ammonium + Diphosphate in the cytosol. dCTP aminohydrolase (dUMP-forming), encoded by F882_RS0114655 or WP_017785394.1.
- dUMP + Water → Deoxyuridine + hydrogenphosphate in the cytosol. 5-Nucleotidase (dUMP) (EC 3.1.3.5, 3.1.3.89), encoded by (F882_RS0111755 or F882_RS0115615 or F882_RS0105415) or F882_RS0117345.
- 5,6-dihydrouracil + Water → N-carbamoyl-beta-alaninate + proton in the cytosol. Dihydropyrimidinase (5, 6-Dihydrouracil) (EC 3.5.2.2), encoded by WP_017784264.1 or F882_RS0120470.
- 5,6-dihydrothymine + Water → 3-Ureidoisobutyrate + proton in the cytosol. Dihydropyrimidinase (Dihydrothymine) (EC 3.5.2.2), encoded by WP_017784264.1 or F882_RS0120470.
- dUTP + Water → dUMP + proton + Diphosphate in the cytosol. DUTP Diphosphatase (EC 3.6.1.-, 3.6.1.23, 3.6.1.9), encoded by (WP_005307478.1 or F882_RS0121535) or (F882_RS0103675 or WP_017784185.1).
- 5-Methylcytosine + Water + proton → Ammonium + Thymine in the cytosol. 5-Methylcytosine aminohydrolase (EC 3.5.4.1), encoded by F882_RS0107790 or WP_017784649.1.
- hydrogenphosphate + Thymidine ⇌ 2-Deoxy-D-ribose 1-phosphate + Thymine in the cytosol. Thymidine Phosphorylase (EC 2.4.2.2, 2.4.2.4), encoded by WP_017783844.1 or F882_RS0100290.
- Water + UMP → hydrogenphosphate + Uridine in the cytosol. 5-Nucleotidase (UMP) (EC 3.1.3.5), encoded by F882_RS0115615 or F882_RS0105415 or F882_RS0111755.
- dCMP + Water → Deoxycytidine + hydrogenphosphate in the cytosol. 5-Nucleotidase (dCMP) (EC 3.1.3.5, 3.1.3.89), encoded by F882_RS0115615 or F882_RS0105415 or F882_RS0111755.
- Deoxycytidine + Water + proton → Deoxyuridine + Ammonium in the cytosol. Deoxycytidine Deaminase (EC 3.5.4.5), encoded by (WP_017785394.1 or F882_RS0114655) or F882_RS0114860.
- CMP + Water → Cytidine + hydrogenphosphate in the cytosol. 5-Nucleotidase (CMP) (EC 3.1.3.5, 3.1.3.91), encoded by F882_RS0111755 or F882_RS0115615 or F882_RS0105415.
- Cytidine + Water + proton → Ammonium + Uridine in the cytosol. Cytidine Deaminase (EC 3.5.4.5), encoded by (F882_RS0114655 or WP_017785394.1) or F882_RS0114860.
- dTMP + Water → hydrogenphosphate + Thymidine in the cytosol. 5-Nucleotidase (dTMP) (EC 3.1.3.35, 3.1.3.5, 3.1.3.89), encoded by F882_RS0111755 or F882_RS0115615 or F882_RS0105415.

Genes: WP_005299787.1, F882_RS0107790, WP_017784649.1, F882_RS0114655, WP_017785394.1, F882_RS0114860, WP_017784264.1, F882_RS0120470, WP_005307478.1, F882_RS0121535, F882_RS0103675, WP_017784185.1, F882_RS0111755, F882_RS0115615, F882_RS0105415, F882_RS0117345, F882_RS0121220, WP_005298967.1, WP_010633218.1, WP_017783844.1, F882_RS0100290